A KEGG organism pathway
Organism: Neisseria mucosa ATCC 19696 (Prokaryotes > Bacteria > Betaproteobacteria > Neisseria)
Projected from a reference pathway through KEGG orthologs, so not all of it need apply to this organism.

Reactions:
- L-Glutamate => L-Glutamyl 5-phosphate. ATP + L-Glutamate <=> ADP + L-Glutamyl 5-phosphate (R00239, EC 2.7.2.11). Catalysed by glutamate 5-kinase: NM96_10950.
- L-Glutamyl 5-phosphate => L-Glutamate 5-semialdehyde. L-Glutamate 5-semialdehyde + Orthophosphate + NADP+ <=> L-Glutamyl 5-phosphate + NADPH + H+ (R03313, EC 1.2.1.41). Catalysed by glutamate-5-semialdehyde dehydrogenase: NM96_02025.

The pathway described above: Carbapenem biosynthesis - Neisseria mucosa ATCC 19696
KEGG pathway nmj00332
Class: Metabolism > Biosynthesis of other secondary metabolites
